gapfilled_cpd00201_c0 (C-CoMP-STC/GEM-mit1002): Tryptophan metabolism
Organism: an organism or community that the file does not name
5 reactions and 3 genes.
The model file names no subsystems; reactions are grouped by the subsystem or pathway that their identifiers have in BiGG, VMH, KEGG or MetaCyc, so a group may be only a fragment of its pathway.

- H2O + 3-Hydroxy-L-kynurenine -> L-Alanine + H+ + 3-Hydroxyanthranilate in the cytosol. 3-Hydroxy-L-kynurenine hydrolase (EC 3.7.1.3), encoded by 1609.
- H2O + L-Kynurenine <-> L-Alanine + H+ + Anthranilate in the cytosol. L-Kynurenine hydrolase (EC 3.7.1.3), encoded by 1609.
- H2O + Indole-3-acetamide -> NH3 + Indoleacetate in the cytosol. Indole-3-acetamide amidohydrolase (EC 3.5.1.4), encoded by 3639.
- O2 + L-Tryptophan -> N-Formylkynurenine in the cytosol. L-tryptophan:oxygen 2,3-oxidoreductase (decyclizing) (EC 1.13.11.11, 1.13.11.52), encoded by 1122.
- 2-Amino-3-carboxymuconate semialdehyde -> H2O + Quinolinate in the cytosol. rxn02989, no gene assigned.

Genes: 1609, 3639, 1122